Pathway: Lysine degradation - Geobacillus sp. WCH70
KEGG pathway gwc00310
Organism: Geobacillus sp. WCH70 (Prokaryotes > Bacteria > Bacilli > Geobacillus)
Genes are placed on KEGG's reference pathway by orthology. The organism may not use every step.
Class: Metabolism > Amino acid metabolism

Reactions:
* 5-Oxopentanoate <=> Glutarate. 5-Oxopentanoate + NAD+ + H2O <=> Glutarate + NADH + H+ (R02401, EC 1.2.1.20). Catalysed by succinate-semialdehyde dehydrogenase / glutarate-semialdehyde dehydrogenase: GWCH70_0380.
* Acetoacetyl-CoA => Acetyl-CoA. 2 Acetyl-CoA <=> CoA + Acetoacetyl-CoA (R00238, EC 2.3.1.9). Catalysed by acetyl-CoA C-acetyltransferase: GWCH70_3344.
* [Dihydrolipoyllysine-residue succinyltransferase] S-glutaryldihydrolipoyllysine => Glutaryl-CoA. Glutaryl-CoA + Enzyme N6-(dihydrolipoyl)lysine <=> CoA + [Dihydrolipoyllysine-residue succinyltransferase] S-glutaryldihydrolipoyllysine (R02571, EC 2.3.1.61). Catalysed by 2-oxoglutarate dehydrogenase E2 component (dihydrolipoamide succinyltransferase): GWCH70_0920.
* Enzyme N6-(dihydrolipoyl)lysine => Enzyme N6-(lipoyl)lysine. Enzyme N6-(dihydrolipoyl)lysine + NAD+ <=> Enzyme N6-(lipoyl)lysine + NADH + H+ (R07618, EC 1.8.1.4). Catalysed by dihydrolipoyl dehydrogenase: GWCH70_2306, GWCH70_0955.
* D-Lysine <=> 6-Amino-2-oxohexanoate. D-Lysine + 2-Oxo acid <=> 6-Amino-2-oxohexanoate + D-Amino acid (R02851, EC 2.6.1.21). Catalysed by D-alanine transaminase: GWCH70_0660.
* 4-Trimethylammoniobutanal => 4-Trimethylammoniobutanoate. 4-Trimethylammoniobutanal + NAD+ + H2O <=> 4-Trimethylammoniobutanoate + NADH + H+ (R03283, EC 1.2.1.3). Catalysed by aldehyde dehydrogenase (NAD+): GWCH70_0808.

Compounds on the reference map, across all species:
Acetyl-CoA; 2-Oxoglutarate; Glycine; Succinate; L-Lysine; Thiamin diphosphate; Butanoyl-CoA; Acetoacetate; 2-Oxoadipate; Acetoacetyl-CoA; L-Pipecolate; 5-Aminopentanoate; N6-(L-1,3-Dicarboxypropyl)-L-lysine; (S)-2,3,4,5-Tetrahydropyridine-2-carboxylate; Carnitine; Glutarate; Glutaryl-CoA; D-Lysine; Crotonoyl-CoA; L-2-Aminoadipate; 5-Aminopentanamide; (R)-2-Hydroxyglutarate; (3S)-3,6-Diaminohexanoate; (S)-3-Hydroxybutanoyl-CoA; 4-Trimethylammoniobutanal; 4-Trimethylammoniobutanoate; (3S,5S)-3,5-Diaminohexanoate; Procollagen 5-hydroxy-L-lysine; (3S)-3-Hydroxy-N6,N6,N6-trimethyl-L-lysine; Cadaverine; Protein lysine; N6-Acetyl-L-lysine; 5-Acetamidopentanoate; (S)-2-Hydroxyglutarate; 6-Amino-2-oxohexanoate; 5-Oxopentanoate; 5-Phosphooxy-L-lysine; (S)-5-Amino-3-oxohexanoic acid; N6,N6,N6-Trimethyl-L-lysine; D-Lysopine; L-2-Aminoadipate 6-semialdehyde; Delta1-Piperideine-2-carboxylate; 5-(D-Galactosyloxy)-L-lysine-procollagen; (2R,5S)-2,5-Diaminohexanoate; L-3-Aminobutyryl-CoA; Protein N6-methyl-L-lysine; Protein N6,N6-dimethyl-L-lysine; Protein N6,N6,N6-trimethyl-L-lysine; 6-Acetamido-2-oxohexanoate; 2-Amino-5-oxohexanoate; [Dihydrolipoyllysine-residue succinyltransferase] S-glutaryldihydrolipoyllysine; 5-Aminopentanal; Enzyme N6-(lipoyl)lysine; Enzyme N6-(dihydrolipoyl)lysine; L-Hydroxylysine; 4-Carboxy-1-hydroxybutyryl-ThPP

Related pathways:
* Citrate cycle (TCA cycle); Lysine biosynthesis; Biotin metabolism
